Pathway: Styrene degradation - Burkholderia pseudomallei TSV202
KEGG pathway but00643
Organism: Burkholderia pseudomallei TSV202 (Prokaryotes > Bacteria > Betaproteobacteria > Burkholderia)
The steps and any description are KEGG's general ones. This genome's genes are matched to them by orthology.
Class: Metabolism > Xenobiotics biodegradation and metabolism

[Reactions]
Homogentisate => 4-Maleylacetoacetate. Homogentisate + Oxygen <=> 4-Maleylacetoacetate (R02519, EC 1.13.11.5). Catalysed by homogentisate 1,2-dioxygenase: hmgA (X994_3419).
4-Maleylacetoacetate <=> 4-Fumarylacetoacetate (R03181, EC 5.2.1.2). Catalysed by maleylacetoacetate isomerase: maiA (X994_2181).
4-Fumarylacetoacetate => Fumarate + Acetoacetate. Acetoacetate + Fumarate <=> 4-Fumarylacetoacetate + H2O (R01364, EC 3.7.1.2). Catalysed by fumarylacetoacetase: fahA (X994_3420); fumarylacetoacetate (FAA) hydrolase: X994_2308.
Acrylamide => Acrylic acid. Acrylic acid + Ammonia <=> Acrylamide + H2O (R05551, EC 3.5.1.4). Catalysed by amidase: X994_2846, X994_4737, X994_1552, X994_6214.
Phenylacetaldehyde => Phenylacetic acid. Phenylacetaldehyde + NAD+ + H2O <=> Phenylacetic acid + NADH + H+ (R02536, EC 1.2.1.39). Catalysed by phenylacetaldehyde dehydrogenase: X994_6257, X994_2616.
2-Phenylacetamide => Phenylacetic acid. 2-Phenylacetamide + H2O <=> Phenylacetic acid + Ammonia (R02540, EC 3.5.1.4). Catalysed by amidase: X994_2846, X994_4737, X994_1552, X994_6214.
